Pseudomonas aeruginosa PAO1 SEED model (binfalse/BiVeS-SBML): Glycolate, glyoxylate interconversions
Organism: Pseudomonas aeruginosa PAO1
5 reactions and 2 genes.

1. D-Glycerate:NADP+ 2-oxidoreductase (rxn01011), EC 1.1.1.26
   NAD + Glycerate <=> NADH + H+ + Hydroxypyruvate  (cytosol)
   Genes: peg.3895

2. D-Glycerate:NADP+ 2-oxidoreductase (rxn01013), EC 1.1.1.79
   NADP + Glycerate <=> NADPH + H+ + Hydroxypyruvate  (cytosol)
   Genes: peg.3895

3. 2-Phosphoglycolate phosphohydrolase (rxn00980), EC 3.1.3.18
   H2O + 2-Phosphoglycolate => Phosphate + H+ + Glycolate  (cytosol)
   Genes: peg.609

4. Glycolate:NAD+ oxidoreductase (rxn00512), EC 1.1.1.26
   NAD + Glycolate <=> NADH + Glyoxalate + H+  (cytosol)
   Genes: peg.3895

5. Glycolate:NADP+ oxidoreductase (rxn00324), EC 1.1.1.79
   NADP + Glycolate <=> NADPH + Glyoxalate + H+  (cytosol)
   Genes: peg.3895